One subsystem of SRR9206254.asm1 (Gibbons-Lab/2021_microbiome_course_data), a genome-scale metabolic model of an organism or community that the file does not name: 12 reactions and 9 genes.
The model file names no subsystems; reactions are grouped by the subsystem or pathway that their identifiers have in BiGG, VMH, KEGG or MetaCyc, so a group may be only a fragment of its pathway.

reaction | equation | compartment | EC | gene rule | PMID
3-Methyl-2-oxopentanoate:lipoamide oxidoreductase(decarboxylating and acceptor-2-methylpropanoylating) | (S)-3-Methyl-2-oxopentanoate + H+ + Lipoamide => S-(2-Methylbutanoyl)-dihydrolipoamide + CO2 | cytosol | 1.2.4.4 | k141_184_2 and k141_184_3 | -
S-2-methylbutanoyl-CoA enzyme N6-dihydrolipoyllysine | S-(2-Methylbutanoyl)-dihydrolipoamide + Coenzyme A <=> 2-Methylbutanoyl-CoA + Dihydrolipoamide | cytosol | - | k141_760_21 | -
2-methylpropanoyl-CoA enzyme N6-dihydrolipoyllysine | Dihydrolipoamide + Isobutyryl-CoA <=> S-(2-Methylpropanoyl)-dihydrolipoamide + Coenzyme A + H+ | cytosol | - | k141_760_21 | -
Alkaline phosphatase | Dihydroxyacetone phosphate + H2O => Dihydroxyacetone + Phosphate | cytosol | - | k141_702_1 | -
BKDA2 | 3-Methyl-2-oxobutanoate + Lipoamide => S-(2-Methylpropanoyl)-dihydrolipoamide + CO2 | cytosol | - | k141_184_2 and k141_184_3 | -
Glycerate kinase | ATP + (R)-Glycerate => 3-Phospho-D-glycerate + ADP + H+ | cytosol | - | k141_533_71 or k141_56_1 | -
Glycerophosphodiester phosphodiesterase (Glycerophosphocholine) | Sn-Glycero-3-phosphocholine + H2O => Choline + Glycerol 3-phosphate + H+ | extracellular space | - | k141_724_2 | -
Glycerophosphodiester phosphodiesterase (Glycerophosphoethanolamine) | Glycerophosphoglycerol + H2O => Glycerol 3-phosphate + Glycerol + H+ | extracellular space | - | k141_724_2 | -
Glycerophosphodiester phosphodiesterase (Glycerophosphoserine) | Glycerophosphoserine + H2O => Glycerol 3-phosphate + H+ + L-Serine | extracellular space | - | k141_724_2 | -
Glycerophosphodiester phosphodiesterase (Glycerophosphoglycerol) | Glycerophosphoglycerol [extracellular space] + H2O [cytosol] => Glycerol 3-phosphate [cytosol] + Glycerol [cytosol] + H+ [cytosol] | several | - | k141_724_2 | -
Glycerol kinase (reversible) | ATP + Glycerol => ADP + Glycerol 3-phosphate + H+ | cytosol | - | k141_415_3 | -
NAD diphosphatase, peroxisomal | H2O + Nicotinamide adenine dinucleotide <=> AMP + NMN + 2 H+ | cytosol | - | k141_354_3 | -

Subsystem: Lipid Metabolism